# Cardiolipin Biosynthesis CL(12:0/14:0/15:0/20:0) (PW191644)

Organism: Homo sapiens
Category: Metabolic

## Summary
Cardiolipin (CL) is an important component of the inner mitochondrial membrane where it constitutes about 20% of the total lipid composition. It is essential for the optimal function of numerous enzymes that are involved in mitochondrial energy metabolism (Wikipedia). Cardiolipin biosynthesis occurs mainly in the mitochondria, but there also exists an alternative synthesis route for CDP-diacylglycerol that takes place in the endoplasmic reticulum. This second route may supplement this pathway. All membrane-localized enzymes are coloured dark green in the image. First, dihydroxyacetone phosphate (or glycerone phosphate) from glycolysis is used by the cytosolic enzyme glycerol-3-phosphate dehydrogenase [NAD(+)] to synthesize sn-glycerol 3-phosphate. Second, the mitochondrial outer membrane enzyme glycerol-3-phosphate acyltransferase esterifies an acyl-group to the sn-1 position of sn-glycerol 3-phosphate to form 1-acyl-sn-glycerol 3-phosphate (lysophosphatidic acid or LPA). Third, the enzyme 1-acyl-sn-glycerol-3-phosphate acyltransferase converts LPA into phosphatidic acid (PA or 1,2-diacyl-sn-glycerol 3-phosphate) by esterifying an acyl-group to the sn-2 position of the glycerol backbone. PA is then transferred to the inner mitochondrial membrane to continue cardiolipin synthesis. Fourth, magnesium-dependent phosphatidate cytidylyltransferase catalyzes the conversion of PA into CDP-diacylglycerol. Fifth, CDP-diacylglycerol--glycerol-3-phosphate 3-phosphatidyltransferase synthesizes phosphatidylglycerophosphate (PGP). Sixth, phosphatidylglycerophosphatase and protein-tyrosine phosphatase dephosphorylates PGP to form phosphatidylglycerol (PG). Last, cardiolipin synthase catalyzes the synthesis of cardiolipin by transferring a phosphatidyl group from a second CDP-diacylglycerol to PG. It requires a divalent metal cation cofactor.

## Proteins
Glycerol-3-phosphate dehydrogenase [NAD(+)], cytoplasmic (GPD1, P21695); 1-Acyl-sn-glycerol-3-phosphate acyltransferase epsilon (AGPAT5, Q9NUQ2); Phosphatidate cytidylyltransferase 2 (CDS2, O95674); CDP-diacylglycerol--glycerol-3-phosphate 3-phosphatidyltransferase, mitochondrial (PGS1, Q32NB8); Phosphatidylglycerophosphatase and protein-tyrosine phosphatase 1 (PTPMT1, Q8WUK0); Cardiolipin synthase (CRLS1, Q9UJA2); Glycerol-3-phosphate acyltransferase

## Genes in the diagram
GPAM

## Metabolites
CDP-DG(12:0/14:0); CDP-DG(15:0/20:0); Coenzyme A; Cytidine monophosphate; Cytidine triphosphate; Dihydroxyacetone phosphate; Glycerol 3-phosphate; Hydrogen Ion; Lauroyl-CoA; LysoPA(12:0/0:0); NAD; NADH; PA(12:0/14:0); PG(16:0/16:0); PGP(12:0/14:0); Phosphate; Pyrophosphate; Tetradecanoyl-CoA ; Water

## Reactions among these elements
1. Dihydroxyacetone phosphate + NADH => Glycerol 3-phosphate + NAD; catalyst: Glycerol-3-phosphate dehydrogenase [NAD(+)], cytoplasmic (GPD1)
2. Lauroyl-CoA + Glycerol 3-phosphate => Coenzyme A + LysoPA(12:0/0:0); catalyst: Glycerol-3-phosphate acyltransferase (GPAM), glycerol-3-phosphate acyltransferase

## References
PMID 16678169, PMID 21173190, PMID 22409430, PMID 16460752